Styrene degradation - Mycobacterium sp. MS1601
KEGG pathway myw00643
Organism: Mycobacterium sp. MS1601 (Prokaryotes > Bacteria > Actinomycetota > Mycobacterium)
Genes are placed on KEGG's reference pathway by orthology. The organism may not use every step.
Class: Metabolism > Xenobiotics biodegradation and metabolism

[Reactions]
  Homogentisate => 4-Maleylacetoacetate. Homogentisate + Oxygen <=> 4-Maleylacetoacetate (R02519, EC 1.13.11.5). Catalysed by homogentisate 1,2-dioxygenase: BVC93_01235.
  Lactoyl-CoA => (S)-Lactate. Lactoyl-CoA + Acetate <=> (S)-Lactate + Acetyl-CoA (R05508, EC 2.8.3.1). Catalysed by propionate CoA-transferase: BVC93_08485.
  Acrylonitrile => Acrylamide. Acrylamide <=> Acrylonitrile + H2O (R05379, EC 4.2.1.84). Catalysed by nitrile hydratase subunit alpha: BVC93_07735, BVC93_13385, BVC93_16290; nitrile hydratase subunit beta: BVC93_13390, BVC93_16285.
  Acrylamide => Acrylic acid. Acrylic acid + Ammonia <=> Acrylamide + H2O (R05551, EC 3.5.1.4). Catalysed by amidase: BVC93_04045, BVC93_06680, BVC93_19000, BVC93_26815, BVC93_30355.
  Phenylacetonitrile => 2-Phenylacetamide. Phenylacetonitrile + H2O <=> 2-Phenylacetamide (R07854, EC 4.2.1.84). Catalysed by nitrile hydratase subunit alpha: BVC93_07735, BVC93_13385, BVC93_16290; nitrile hydratase subunit beta: BVC93_13390, BVC93_16285.
  2-Phenylacetamide => Phenylacetic acid. 2-Phenylacetamide + H2O <=> Phenylacetic acid + Ammonia (R02540, EC 3.5.1.4). Catalysed by amidase: BVC93_04045, BVC93_06680, BVC93_19000, BVC93_26815, BVC93_30355.

[Compounds on the reference map, across all species]
Fumarate; Acetoacetate; (S)-Lactate; Acrylic acid; Homogentisate; 2-Hydroxy-2,4-pentadienoate; Phenylacetaldehyde; Lactoyl-CoA; Propenoyl-CoA; 4-Maleylacetoacetate; 4-Fumarylacetoacetate; Acrylamide; Acrylonitrile; 2-Phenylacetamide; 3-Hydroxyphenylacetate; 2-Hydroxyphenylacetate; Styrene; Styrene-cis-2,3-dihydrodiol; 3-Vinylcatechol; Phenylacetic acid; 2-Hydroxy-6-oxoocta-2,4,7-trienoate; Phenylacetonitrile; (Z)-Phenylacetaldehyde oxime; (S)-2-Phenyloxirane

[Related pathways]
  Citrate cycle (TCA cycle); Phenylalanine metabolism; Benzoate degradation; Pyruvate metabolism; Propanoate metabolism
